One subsystem of 2676753.3 (emmamglass/Gardnerella_Pangenome), a genome-scale metabolic model of Bifidobacteriaceae bacterium NR043: 6 reactions and 15 genes.
The model file names no subsystems; reactions are grouped by the subsystem or pathway that their identifiers have in BiGG, VMH, KEGG or MetaCyc, so a group may be only a fragment of its pathway.
Gene identifiers with a prefix, such as gva:HMPREF0424_0386, appear to be sequence matches in KEGG and can belong to other species.

1. CHLREDRAFT_179884 aminotransferase-like protein [SP:A8JGE3_CHLRE], EC 4.4.1.16
   Selenocysteine + AH2 <-> L-Alanine + Selenide + A  (cytosol)
   Genes: gva:HMPREF0424_0386 or rvi:RVIR1_05940 or cuj:CUL131002_1183c

2. Hydrogen selenide:NADP+ oxidoreductase, EC 1.8.1.-, 1.8.1.9
   Selenite + 3 NADPH + 4 H+ <-> 3 H2O + 3 NADP + Selenide  (cytosol)
   Genes: gva:HMPREF0424_0054 or sfu:Sfum_3874 or fll:EI427_00450 or mter:4434518_02166

3. ATP:selenate adenylyltransferase, EC 2.7.7.4
   Selenate + ATP <-> PPi + Adenylylselenate  (cytosol)
   Genes: pmob:HG718_01310 or abq:ABAZ39_06030 or rpd:RPD_1153 or rpe:RPE_1761 or gak:X907_0578

4. methaneselenol:NADP+ oxidoreductase, EC 1.8.1.9
   Methylselenic acid + 2 NADPH + 3 H+ <-> Methaneselenol + 2 H2O + 2 NADP  (cytosol)
   Genes: gva:HMPREF0424_0054 or sfu:Sfum_3874 or fll:EI427_00450 or mter:4434518_02166

5. 5-methyltetrahydropteroyltri-L-glutamate:L-selenohomocysteine Se-methyltransferase, EC 2.1.1.13, 2.1.1.14
   5-Methyltetrahydropteroyltri-L-glutamate + Selenohomocysteine <-> Tetrahydropteroyltri-L-glutamate + Selenomethionine  (cytosol)
   Genes: daa:AKL17_2636 or gva:HMPREF0424_0934

6. Selenomethionine:tRNAMet ligase (AMP-forming), EC 6.1.1.10
   ATP + 2 H+ + Selenomethionine + tRNA(Met) <-> Selenomethionyl-tRNA(Met) + PPi + AMP  (cytosol)
   Genes: gva:HMPREF0424_1256

Subsystem: Selenocompound metabolism